adenine salvage in an organism or community that the file does not name
Subsystem of GCA_023347275.1 (dienerlab/2026_strain_course), a genome-scale metabolic model of an organism or community that the file does not name. It holds 10 reactions and 3 genes.

1. Adenine aminohydrolase, EC 3.5.4.2
   H2O + H+ + Adenine -> NH3 + HYXN  (cytosol)
   Genes: CP094468_1_1631
   KEGG R01244; MetaNetX MNXR95443

2. IMP:diphosphate phospho-D-ribosyltransferase, EC 2.4.2.8
   PRPP + HYXN -> PPi + H+ + IMP  (cytosol)
   Genes: CP094468_1_1712
   KEGG R01132; MetaNetX MNXR100752

3. AMP:diphosphate phospho-D-ribosyltransferase, EC 2.4.2.8
   PRPP + Adenine -> PPi + H+ + AMP  (cytosol)
   Genes: CP094468_1_1712
   KEGG R00190; MetaNetX MNXR95482

4. GMP:diphosphate 5-phospho-alpha-D-ribosyltransferase, EC 2.4.2.22
   PRPP + Guanine -> PPi + H+ + GMP  (cytosol)
   Genes: CP094468_1_1712
   KEGG R01229; MetaNetX MNXR100409

5. XMP:pyrophosphate phosphoribosyltransferase, EC 2.4.2.22
   PRPP + XAN -> PPi + H+ + XMP  (cytosol)
   Genes: CP094468_1_1712 or CP094468_1_858
   KEGG R02142; MetaNetX MNXR105243

6. 1-(5'-Phosphoribosyl)-5-amino-4-imidazolecarboxamide:pyrophosphate phosphoribosyltransferase, EC 2.4.2.7
   PRPP + 5-Amino-4-imidazolecarboxyamide -> PPi + H+ + AICAR  (cytosol)
   KEGG R04378; MetaNetX MNXR95483

7. adenine phosphoribosyltransferase, EC 2.4.2.7
   PPi + H+ + AICAR <-> PRPP + C04051  (cytosol)
   KEGG R04378; MetaNetX MNXR95483

8. 6-thioinosine 5'-monophosphate:diphosphate phospho-D-ribosyltransferase, EC 2.4.2.8
   PRPP + Mercaptopurine <-> PPi + 6-Thioinosine 5'-monophosphate  (cytosol)
   Genes: CP094468_1_1712
   KEGG R08237; MetaNetX MNXR95099

9. 6-methylthiopurine 5'-monophosphate ribonucleotide:diphosphate phospho-D-ribosyltransferase, EC 2.4.2.8
   PRPP + 6-Methylmercaptopurine -> PPi + 6-Methylthioinosine-5'-monophosphate  (cytosol)
   Genes: CP094468_1_1712
   KEGG R08238; MetaNetX MNXR111796

10. 6-thioguanosine monophosphate:diphosphate phospho-D-ribosyltransferase, EC 2.4.2.8
   PRPP + Thioguanine <-> PPi + 6-Thioguanosine monophosphate  (cytosol)
   Genes: CP094468_1_1712
   KEGG R08245; MetaNetX MNXR104799